Generated by homology with MetaCyc database (JunGeng/Microbiota-D3): L-cysteine biosynthesis VI (from L-methionine)
Organism: Streptococcus salivarius
3 reactions and 3 genes.

reaction | equation | compartment | EC | gene rule | PMID
S-adenosylhomocysteine nucleosidase | S-adenosyl-L-homocysteine + H2O -> adenine + S-ribosyl-L-homocysteine | system | 3.2.2.9 | WP_002886153.1 | -
S-ribosylhomocysteine lyase | S-ribosyl-L-homocysteine -> autoinducer 2 + L-homocysteine | system | 4.4.1.21 | WP_002885585.1 | -
cystathionine gamma-synthase;cystathionine gamma-lyase;O-succinylhomoserine(thiol)-lyase | L-cysteine + O-succinyl-L-homoserine <-> L-cystathionine + H+ + succinate | system | 2.5.1.48 | WP_038675324.1 | -